NAD Metabolism in Eubacterium saphenum ATCC 49989
Subsystem of EMBL GEMs Eubacterium saphenum ATCC 49989, a genome-scale metabolic model of Eubacterium saphenum ATCC 49989. It holds 3 reactions and 2 genes.
The model file names no subsystems; reactions are grouped by the subsystem or pathway that their identifiers have in BiGG, VMH, KEGG or MetaCyc, so a group may be only a fragment of its pathway.

reaction | equation | compartment | EC | gene rule | PMID
Nicotinate-mononucleotide adenylyltransferase | ATP + Deamino-NAD+ + L-Glutamine + H2O → AMP + L-Glutamate + H+ + Nicotinamide adenine dinucleotide + Diphosphate | cytosol | 6.3.5.1 | WP_005838516.1 | -
Nicotinamide ribonucleotide phosphohydrolase | H2O + NMN → Phosphate + N Ribosylnicotinamide C11H15N2O5 | cytosol | 3.1.3.5 | WP_084816974.1 | -
Purine nucleoside phosphorylase | Phosphate + N Ribosylnicotinamide C11H15N2O5 ⇌ H+ + Nicotinamide + Alpha-D-Ribose 1-phosphate | cytosol | 2.4.2.1 | - | -